A KEGG organism pathway
Organism: Enterobacter cloacae ECNIH4 (Prokaryotes > Bacteria > Enterobacteria > Enterobacter) (part 1 of 2)
Projected from a reference pathway through KEGG orthologs, so not all of it need apply to this organism.

Reaction sequence 1:
1. beta-D-Glucose 6-phosphate <=> D-Glucono-1,5-lactone 6-phosphate. beta-D-Glucose 6-phosphate + NADP+ <=> D-Glucono-1,5-lactone 6-phosphate + NADPH + H+ (R02736, EC 1.1.1.363, 1.1.1.49). Catalysed by glucose-6-phosphate 1-dehydrogenase: ECNIH4_09315. Alternatively: beta-D-Glucose 6-phosphate + NAD+ <=> D-Glucono-1,5-lactone 6-phosphate + NADH + H+ (R10907, EC 1.1.1.363). Catalysed by glucose-6-phosphate 1-dehydrogenase: ECNIH4_09315.
2. D-Glucono-1,5-lactone 6-phosphate <=> 6-Phospho-D-gluconate. D-Glucono-1,5-lactone 6-phosphate + H2O <=> 6-Phospho-D-gluconate (R02035, EC 3.1.1.31). Catalysed by 6-phosphogluconolactonase: ECNIH4_15865, ECNIH4_20395.
3. 6-Phospho-D-gluconate <=> D-Ribulose 5-phosphate. 6-Phospho-D-gluconate + NADP+ <=> D-Ribulose 5-phosphate + CO2 + NADPH + H+ (R01528, EC 1.1.1.44). Catalysed by 6-phosphogluconate dehydrogenase: ECNIH4_08095. Alternatively: 6-Phospho-D-gluconate + NAD+ <=> D-Ribulose 5-phosphate + CO2 + NADH + H+ (R10221, EC 1.1.1.343). Catalysed by 6-phosphogluconate dehydrogenase: ECNIH4_08095.
4. D-Ribulose 5-phosphate <=> D-Xylulose 5-phosphate (R01529, EC 5.1.3.1). Catalysed by ribulose-phosphate 3-epimerase: ECNIH4_01970.
5. From the product of step 3: D-Ribulose 5-phosphate <=> D-Ribose 5-phosphate. D-Ribose 5-phosphate <=> D-Ribulose 5-phosphate (R01056, EC 5.3.1.6). Catalysed by ribose 5-phosphate isomerase A: ECNIH4_04365.
6. D-Ribose 5-phosphate + D-Xylulose 5-phosphate <=> Sedoheptulose 7-phosphate + D-Glyceraldehyde 3-phosphate. Sedoheptulose 7-phosphate + D-Glyceraldehyde 3-phosphate <=> D-Ribose 5-phosphate + D-Xylulose 5-phosphate (R01641, EC 2.2.1.1). Catalysed by transketolase: ECNIH4_04325, ECNIH4_06600, ECNIH4_07115, ECNIH4_07120.
7. Sedoheptulose 7-phosphate + D-Glyceraldehyde 3-phosphate <=> D-Erythrose 4-phosphate + D-Fructose 6-phosphate (R08575, EC 2.2.1.2). Catalysed by transaldolase: ECNIH4_06605, ECNIH4_19475.
8. D-Erythrose 4-phosphate + D-Xylulose 5-phosphate <=> D-Fructose 6-phosphate + D-Glyceraldehyde 3-phosphate. D-Fructose 6-phosphate + D-Glyceraldehyde 3-phosphate <=> D-Erythrose 4-phosphate + D-Xylulose 5-phosphate (R01067, EC 2.2.1.1). Catalysed by transketolase: ECNIH4_04325, ECNIH4_06600, ECNIH4_07115, ECNIH4_07120.
9. D-Fructose 6-phosphate <=> alpha-D-Glucose 6-phosphate. alpha-D-Glucose 6-phosphate <=> D-Fructose 6-phosphate (R13199, EC 5.3.1.9). Catalysed by glucose-6-phosphate isomerase: pgi (ECNIH4_21555).
10. alpha-D-Glucose 6-phosphate <=> beta-D-Glucose 6-phosphate (R02739, EC 5.1.3.15, 5.3.1.9). Catalysed by glucose-6-phosphate 1-epimerase: ECNIH4_13755; glucose-6-phosphate isomerase: pgi.

Reaction sequence 2:
1. Phenylacetic acid <=> Phenylacetyl-CoA. ATP + Phenylacetic acid + CoA <=> AMP + Diphosphate + Phenylacetyl-CoA (R02539, EC 6.2.1.30). Catalysed by phenylacetate-CoA ligase: ECNIH4_12370.
2. Phenylacetyl-CoA <=> 2-(1,2-Epoxy-1,2-dihydrophenyl)acetyl-CoA. Phenylacetyl-CoA + Oxygen + NADPH + H+ <=> 2-(1,2-Epoxy-1,2-dihydrophenyl)acetyl-CoA + H2O + NADP+ (R09838, EC 1.14.13.149). Catalysed by ring-1,2-phenylacetyl-CoA epoxidase subunit PaaA: paaA (ECNIH4_12420); ring-1,2-phenylacetyl-CoA epoxidase subunit PaaB: paaB (ECNIH4_12415); ring-1,2-phenylacetyl-CoA epoxidase subunit PaaC: ECNIH4_12410; ring-1,2-phenylacetyl-CoA epoxidase subunit PaaD: ECNIH4_12405; ring-1,2-phenylacetyl-CoA epoxidase subunit PaaE: ECNIH4_12400.
3. 2-(1,2-Epoxy-1,2-dihydrophenyl)acetyl-CoA <=> 2-Oxepin-2(3H)-ylideneacetyl-CoA (R09837, EC 5.3.3.18). Catalysed by 2-(1,2-epoxy-1,2-dihydrophenyl)acetyl-CoA isomerase: ECNIH4_12390.
4. 2-Oxepin-2(3H)-ylideneacetyl-CoA <=> 3-Oxo-5,6-dehydrosuberyl-CoA semialdehyde. 2-Oxepin-2(3H)-ylideneacetyl-CoA + H2O <=> 3-Oxo-5,6-dehydrosuberyl-CoA semialdehyde (R09836, EC 3.3.2.12). Catalysed by oxepin-CoA hydrolase / 3-oxo-5,6-dehydrosuberyl-CoA semialdehyde dehydrogenase: ECNIH4_12425.
5. 3-Oxo-5,6-dehydrosuberyl-CoA semialdehyde <=> 3-Oxo-5,6-dehydrosuberyl-CoA. 3-Oxo-5,6-dehydrosuberyl-CoA semialdehyde + NADP+ + H2O <=> 3-Oxo-5,6-dehydrosuberyl-CoA + NADPH + H+ (R09820, EC 1.2.1.91). Catalysed by oxepin-CoA hydrolase / 3-oxo-5,6-dehydrosuberyl-CoA semialdehyde dehydrogenase: ECNIH4_12425.
6. 3-Oxo-5,6-dehydrosuberyl-CoA <=> 5-Carboxy-2-pentenoyl-CoA. 3-Oxo-5,6-dehydrosuberyl-CoA + CoA <=> 5-Carboxy-2-pentenoyl-CoA + Acetyl-CoA (R09839, EC 2.3.1.223). Catalysed by 3-oxo-5,6-didehydrosuberyl-CoA/3-oxoadipyl-CoA thiolase: ECNIH4_12375; 2-(1,2-epoxy-1,2-dihydrophenyl)acetyl-CoA isomerase: ECNIH4_12390.
7. 5-Carboxy-2-pentenoyl-CoA <=> (3S)-3-Hydroxyadipyl-CoA. 5-Carboxy-2-pentenoyl-CoA + H2O <=> (3S)-3-Hydroxyadipyl-CoA (R06942, EC 4.2.1.17). Catalysed by enoyl-CoA hydratase: ECNIH4_12395; 3-hydroxyacyl-CoA dehydrogenase / enoyl-CoA hydratase / 3-hydroxybutyryl-CoA epimerase: fadJ (ECNIH4_06905); 3-hydroxyacyl-CoA dehydrogenase / enoyl-CoA hydratase / 3-hydroxybutyryl-CoA epimerase / enoyl-CoA isomerase: fadB (ECNIH4_21670).
8. (3S)-3-Hydroxyadipyl-CoA <=> 3-Oxoadipyl-CoA. (3S)-3-Hydroxyadipyl-CoA + NAD+ <=> 3-Oxoadipyl-CoA + NADH + H+ (R06941, EC 1.1.1.157, 1.1.1.35). Catalysed by 3-hydroxybutyryl-CoA dehydrogenase: ECNIH4_12385; 3-hydroxyacyl-CoA dehydrogenase / enoyl-CoA hydratase / 3-hydroxybutyryl-CoA epimerase: fadJ; 3-hydroxyacyl-CoA dehydrogenase / enoyl-CoA hydratase / 3-hydroxybutyryl-CoA epimerase / enoyl-CoA isomerase: fadB.
9. 3-Oxoadipyl-CoA <=> Succinyl-CoA. Succinyl-CoA + Acetyl-CoA <=> CoA + 3-Oxoadipyl-CoA (R00829, EC 2.3.1.16, 2.3.1.174). Catalysed by acetyl-CoA acyltransferase: fadI (ECNIH4_06900), fadA (ECNIH4_21675); 3-oxo-5,6-didehydrosuberyl-CoA/3-oxoadipyl-CoA thiolase: ECNIH4_12375.

Reaction sequence 3:
1. 3,4-Dihydroxyphenylacetate <=> 2-Hydroxy-5-carboxymethylmuconate semialdehyde. 3,4-Dihydroxyphenylacetate + Oxygen <=> 2-Hydroxy-5-carboxymethylmuconate semialdehyde (R03303, EC 1.13.11.15). Catalysed by 3,4-dihydroxyphenylacetate 2,3-dioxygenase: ECNIH4_19870.
2. 2-Hydroxy-5-carboxymethylmuconate semialdehyde <=> 5-Carboxymethyl-2-hydroxymuconate. 2-Hydroxy-5-carboxymethylmuconate semialdehyde + NAD+ + H2O <=> 5-Carboxymethyl-2-hydroxymuconate + NADH + H+ (R04418, EC 1.2.1.60). Catalysed by 5-carboxymethyl-2-hydroxymuconic-semialdehyde dehydrogenase: ECNIH4_19865.
3. 5-Carboxymethyl-2-hydroxymuconate <=> 5-Carboxy-2-oxohept-3-enedioate (R04379, EC 5.3.3.10). Catalysed by 5-carboxymethyl-2-hydroxymuconate isomerase: ECNIH4_19875.
4. 5-Carboxy-2-oxohept-3-enedioate <=> 2-Hydroxyhepta-2,4-dienedioate. 5-Carboxy-2-oxohept-3-enedioate <=> 2-Hydroxyhepta-2,4-dienedioate + CO2 (R04380, EC 4.1.1.68). Catalysed by 5-oxopent-3-ene-1,2,5-tricarboxylate decarboxylase / 2-hydroxyhepta-2,4-diene-1,7-dioate isomerase: ECNIH4_19860.
5. 2-Hydroxyhepta-2,4-dienedioate <=> 2-Oxohept-3-enedioate. 2-Oxohept-3-enedioate <=> 2-Hydroxyhepta-2,4-dienedioate (R04134, EC 5.3.3.-). Catalysed by 5-oxopent-3-ene-1,2,5-tricarboxylate decarboxylase / 2-hydroxyhepta-2,4-diene-1,7-dioate isomerase: ECNIH4_19860.

Reaction sequence 4:
1. Ascorbate <=> L-Ascorbate 6-phosphate. Protein N(pi)-phospho-L-histidine + Ascorbate <=> Protein histidine + L-Ascorbate 6-phosphate (R07671, EC 2.7.1.194). Catalysed by ascorbate PTS system EIIA or EIIAB component: ECNIH4_07100, ECNIH4_20675; ascorbate PTS system EIIB component: ECNIH4_07105, ECNIH4_20680; ascorbate PTS system EIIC component: ECNIH4_07110, ECNIH4_20685.
2. L-Ascorbate 6-phosphate <=> 3-Dehydro-L-gulonate 6-phosphate. L-Ascorbate 6-phosphate + H2O <=> 3-Dehydro-L-gulonate 6-phosphate (R07677, EC 3.1.1.-). Catalysed by L-ascorbate 6-phosphate lactonase: ECNIH4_20690.
3. 3-Dehydro-L-gulonate 6-phosphate <=> L-Xylulose 5-phosphate. 3-Dehydro-L-gulonate 6-phosphate + H+ <=> L-Xylulose 5-phosphate + CO2 (R07125, EC 4.1.1.85). Catalysed by 3-dehydro-L-gulonate-6-phosphate decarboxylase: ulaD (ECNIH4_20670).
4. L-Xylulose 5-phosphate <=> L-Ribulose 5-phosphate. L-Ribulose 5-phosphate <=> L-Xylulose 5-phosphate (R03244, EC 5.1.3.22). Catalysed by L-ribulose-5-phosphate 3-epimerase: ECNIH4_20665.
5. L-Ribulose 5-phosphate <=> D-Xylulose 5-phosphate (R05850, EC 5.1.3.4). Catalysed by L-ribulose-5-phosphate 4-epimerase: araD (ECNIH4_19310), araD (ECNIH4_20660).

Reaction sequence 5:
1. D-Galacturonate <=> D-Tagaturonate (R01983, EC 5.3.1.12). Catalysed by glucuronate isomerase: ECNIH4_03370.
2. D-Tagaturonate <=> D-Altronate. D-Altronate + NAD+ <=> D-Tagaturonate + NADH + H+ (R02555, EC 1.1.1.58). Catalysed by tagaturonate reductase: ECNIH4_11700.
3. D-Altronate <=> 2-Dehydro-3-deoxy-D-gluconate. D-Altronate <=> 2-Dehydro-3-deoxy-D-gluconate + H2O (R01540, EC 4.2.1.7). Catalysed by altronate hydrolase: ECNIH4_03375.
4. 2-Dehydro-3-deoxy-D-gluconate <=> 2-Dehydro-3-deoxy-6-phospho-D-gluconate. ATP + 2-Dehydro-3-deoxy-D-gluconate <=> ADP + 2-Dehydro-3-deoxy-6-phospho-D-gluconate (R01541, EC 2.7.1.45). Catalysed by 2-dehydro-3-deoxygluconokinase: ECNIH4_01055, ECNIH4_01390.
5. 2-Dehydro-3-deoxy-6-phospho-D-gluconate <=> Pyruvate + D-Glyceraldehyde 3-phosphate. 2-Dehydro-3-deoxy-6-phospho-D-gluconate <=> D-Glyceraldehyde 3-phosphate + Pyruvate (R05605, EC 4.1.2.14). Catalysed by 2-dehydro-3-deoxyphosphogluconate aldolase / (4S)-4-hydroxy-2-oxoglutarate aldolase: ECNIH4_09325.

Reaction sequence 6:
1. Sulfate <=> Adenylyl sulfate. ATP + Sulfate <=> Diphosphate + Adenylyl sulfate (R00529, EC 2.7.7.4). Catalysed by sulfate adenylyltransferase subunit 1: cysN (ECNIH4_04945); sulfate adenylyltransferase subunit 2: ECNIH4_04940.
2. Adenylyl sulfate <=> 3'-Phosphoadenylyl sulfate. ATP + Adenylyl sulfate <=> ADP + 3'-Phosphoadenylyl sulfate (R00509, EC 2.7.1.25). Catalysed by adenylylsulfate kinase: ECNIH4_04950.
3. 3'-Phosphoadenylyl sulfate <=> Sulfite. Thioredoxin + 3'-Phosphoadenylyl sulfate <=> Thioredoxin disulfide + Sulfite + Adenosine 3',5'-bisphosphate (R02021, EC 1.8.4.8). Catalysed by phosphoadenosine phosphosulfate reductase: ECNIH4_04925.
4. Sulfite <=> Hydrogen sulfide. Hydrogen sulfide + 3 NADP+ + 3 H2O <=> Sulfite + 3 NADPH + 3 H+ (R00858, EC 1.8.1.2). Catalysed by sulfite reductase (NADPH) flavoprotein alpha-component: cysJ (ECNIH4_04915); sulfite reductase (NADPH) hemoprotein beta-component: ECNIH4_04920.

Reaction sequence 7:
1. Nitrate <=> Nitrite. Nitrite + Acceptor + H2O <=> Nitrate + Reduced acceptor (R00798, EC 1.7.99.-). Catalysed by nitrate reductase / nitrite oxidoreductase, alpha subunit: narZ (ECNIH4_10080), narZ (ECNIH4_11290); nitrate reductase / nitrite oxidoreductase, beta subunit: narH (ECNIH4_10085), narH (ECNIH4_11285); assimilatory nitrate reductase catalytic subunit: ECNIH4_10055; nitrate reductase gamma subunit: narI (ECNIH4_10095), narI (ECNIH4_11275).
2. Nitrite <=> Ammonia. Ammonia + 3 NAD+ + 2 H2O <=> Nitrite + 3 NADH + 3 H+ (R00787, EC 1.7.1.15, 1.7.1.4). Catalysed by nitrite reductase [NAD(P)H]: ECNIH4_10050; nitrite reductase (NADH) large subunit: ECNIH4_02000; nitrite reductase (NADH) small subunit: nirD (ECNIH4_01995). Alternatively: Ammonia + 3 NADP+ + 2 H2O <=> Nitrite + 3 NADPH + 3 H+ (R00789, EC 1.7.1.4). Catalysed by nitrite reductase [NAD(P)H]: ECNIH4_10050.

Reaction sequence 8:
1. Acetyl-CoA <=> Acetyl phosphate. Acetyl-CoA + Orthophosphate <=> CoA + Acetyl phosphate (R00230, EC 2.3.1.8). Catalysed by phosphate acetyltransferase: ECNIH4_07125.
2. Acetyl phosphate <=> Acetate. ATP + Acetate <=> ADP + Acetyl phosphate (R00315, EC 2.7.2.1). Catalysed by acetate kinase: ECNIH4_07130.

Reaction sequence 9:
1. Phosphoenolpyruvate + CO2 <=> Oxaloacetate. Orthophosphate + Oxaloacetate <=> H2O + Phosphoenolpyruvate + CO2 (R00345, EC 4.1.1.31). Catalysed by phosphoenolpyruvate carboxylase: ECNIH4_22155.
2. Oxaloacetate <=> (S)-Malate. (S)-Malate + NAD+ <=> Oxaloacetate + NADH + H+ (R00342, EC 1.1.1.37). Catalysed by malate dehydrogenase: ECNIH4_02730.

Reaction sequence 10 (genes listed for only part of it):
1. Acetyl-CoA <=> Pyruvate. 2 Reduced ferredoxin + Acetyl-CoA + CO2 + 2 H+ <=> 2 Oxidized ferredoxin + Pyruvate + CoA (R01196, EC 1.2.7.1). Catalysed by pyruvate-ferredoxin/flavodoxin oxidoreductase: ECNIH4_11025. Alternatively: Pyruvate + CoA + Oxidized flavodoxin <=> Acetyl-CoA + CO2 + Reduced flavodoxin (R10866, EC 1.2.8.1). Catalysed by pyruvate-ferredoxin/flavodoxin oxidoreductase: ECNIH4_11025.
2. Pyruvate <=> Phosphoenolpyruvate. ATP + Pyruvate + H2O <=> AMP + Phosphoenolpyruvate + Orthophosphate (R00199, EC 2.7.9.2). Catalysed by pyruvate, water dikinase: ECNIH4_13380.
3. Phosphoenolpyruvate <=> Oxaloacetate. Reaction R00345 (ECNIH4_22155), as in step 1 of reaction sequence 9.
4. Oxaloacetate <=> (S)-Malate. Reaction R00342 (ECNIH4_02730), as in step 2 of reaction sequence 9.
5. (S)-Malate <=> Fumarate. (S)-Malate <=> Fumarate + H2O (R01082, EC 4.2.1.2). Catalysed by fumarate hydratase D: ECNIH4_13205; fumarate hydratase, class I: ECNIH4_08380, ECNIH4_12915; fumarate hydratase, class II: fumC (ECNIH4_12910).
6. Fumarate <=> Succinate. Quinone + Succinate <=> Hydroquinone + Fumarate (R02164, EC 1.3.5.1). Catalysed by succinate dehydrogenase flavoprotein subunit: sdhA (ECNIH4_16075); succinate dehydrogenase iron-sulfur subunit: sdhB (ECNIH4_16070); succinate dehydrogenase cytochrome b subunit: sdhC (ECNIH4_16085); succinate dehydrogenase membrane anchor subunit: sdhD (ECNIH4_16080); succinate dehydrogenase flavoprotein subunit: ECNIH4_20850; succinate dehydrogenase iron-sulfur subunit: ECNIH4_20855; succinate dehydrogenase subunit C: ECNIH4_20860; succinate dehydrogenase subunit D: ECNIH4_20865.
7. Succinate <=> Succinyl-CoA. ATP + Succinate + CoA <=> ADP + Orthophosphate + Succinyl-CoA (R00405, EC 6.2.1.5). Catalysed by succinyl-CoA synthetase alpha subunit: ECNIH4_16050; succinyl-CoA synthetase beta subunit: sucC (ECNIH4_16055).
8. Succinyl-CoA <=> 2-Oxoglutarate. Reaction R01197. No gene is listed for this step.
9. 2-Oxoglutarate <=> Isocitrate. Isocitrate + NADP+ <=> 2-Oxoglutarate + CO2 + NADPH + H+ (R00267, EC 1.1.1.42). Catalysed by isocitrate dehydrogenase: ECNIH4_13850.
10. Isocitrate <=> cis-Aconitate. Isocitrate <=> cis-Aconitate + H2O (R01900, EC 4.2.1.3). Catalysed by aconitate hydratase: ECNIH4_10595; aconitate hydratase 2 / 2-methylisocitrate dehydratase: ECNIH4_18985.
11. cis-Aconitate <=> Citrate. Citrate <=> cis-Aconitate + H2O (R01325, EC 4.2.1.3). Catalysed by aconitate hydratase: ECNIH4_10595; aconitate hydratase 2 / 2-methylisocitrate dehydratase: ECNIH4_18985.
12. Citrate <=> (3S)-Citryl-CoA. Reaction R01322. No gene is listed for this step.
13. (3S)-Citryl-CoA <=> Oxaloacetate + Acetyl-CoA. Reaction R00354. No gene is listed for this step.

Reaction sequence 11 (genes listed for only part of it):
1. CO2 + D-Ribulose 1,5-bisphosphate <=> 3-Phospho-D-glycerate. Reaction R00024. No gene is listed for this step.
2. 3-Phospho-D-glycerate <=> 3-Phospho-D-glyceroyl phosphate. ATP + 3-Phospho-D-glycerate <=> ADP + 3-Phospho-D-glyceroyl phosphate (R01512, EC 2.7.2.3). Catalysed by phosphoglycerate kinase: ECNIH4_04335.
3. 3-Phospho-D-glyceroyl phosphate <=> D-Glyceraldehyde 3-phosphate. D-Glyceraldehyde 3-phosphate + Orthophosphate + NAD+ <=> 3-Phospho-D-glyceroyl phosphate + NADH + H+ (R01061, EC 1.2.1.12). Catalysed by glyceraldehyde 3-phosphate dehydrogenase (phosphorylating): ECNIH4_09680, ECNIH4_12105, ECNIH4_13750.
4. D-Glyceraldehyde 3-phosphate <=> Glycerone phosphate (R01015, EC 5.3.1.1). Catalysed by triosephosphate isomerase (TIM): ECNIH4_22285.
5. D-Glyceraldehyde 3-phosphate + Glycerone phosphate <=> D-Fructose 1,6-bisphosphate. D-Fructose 1,6-bisphosphate <=> Glycerone phosphate + D-Glyceraldehyde 3-phosphate (R01068, EC 4.1.2.13). Catalysed by fructose-bisphosphate aldolase, class II: ECNIH4_04340; fructose-bisphosphate aldolase, class I: ECNIH4_07840.
6. D-Fructose 1,6-bisphosphate <=> D-Fructose 6-phosphate. D-Fructose 1,6-bisphosphate + H2O <=> D-Fructose 6-phosphate + Orthophosphate (R00762, EC 3.1.3.11). Catalysed by fructose-1,6-bisphosphatase II: ECNIH4_22265; fructose-1,6-bisphosphatase I: ECNIH4_20460.
7. D-Fructose 6-phosphate + D-Glyceraldehyde 3-phosphate <=> D-Erythrose 4-phosphate + D-Xylulose 5-phosphate. Reaction R01067 (ECNIH4_04325, ECNIH4_06600, ECNIH4_07115, ECNIH4_07120), as in step 8 of reaction sequence 1.
8. D-Erythrose 4-phosphate + Glycerone phosphate <=> Sedoheptulose 1,7-bisphosphate. Sedoheptulose 1,7-bisphosphate <=> Glycerone phosphate + D-Erythrose 4-phosphate (R01829, EC 4.1.2.13). Catalysed by fructose-bisphosphate aldolase, class II: ECNIH4_04340; fructose-bisphosphate aldolase, class I: ECNIH4_07840.
9. From the product of step 7: D-Erythrose 4-phosphate + D-Fructose 6-phosphate <=> Sedoheptulose 7-phosphate + D-Glyceraldehyde 3-phosphate. Reaction R08575 (ECNIH4_06605, ECNIH4_19475), as in step 7 of reaction sequence 1.
10. From the product of step 8: Sedoheptulose 1,7-bisphosphate <=> Sedoheptulose 7-phosphate. Reaction R01845. No gene is listed for this step.
11. Sedoheptulose 7-phosphate + D-Glyceraldehyde 3-phosphate <=> D-Ribose 5-phosphate + D-Xylulose 5-phosphate. Reaction R01641 (ECNIH4_04325, ECNIH4_06600, ECNIH4_07115, ECNIH4_07120), as in step 6 of reaction sequence 1.
12. D-Ribose 5-phosphate <=> D-Ribulose 5-phosphate. Reaction R01056 (ECNIH4_04365), as in step 5 of reaction sequence 1.
13. From the product of step 11: D-Xylulose 5-phosphate <=> D-Ribulose 5-phosphate. Reaction R01529 (ECNIH4_01970), as in step 4 of reaction sequence 1.
14. D-Ribulose 5-phosphate <=> D-Ribulose 1,5-bisphosphate. Reaction R01523. No gene is listed for this step.

Reaction sequence 12 (genes listed for only part of it):
1. L-Lysine <=> Cadaverine. L-Lysine <=> Cadaverine + CO2 (R00462, EC 4.1.1.18). Catalysed by lysine decarboxylase: ECNIH4_18610.
2. Cadaverine <=> 5-Aminopentanal. Cadaverine + 2-Oxoglutarate <=> 5-Aminopentanal + L-Glutamate (R12214, EC 2.6.1.82). Catalysed by putrescine aminotransferase: ECNIH4_03470.
3. 5-Aminopentanal <=> 5-Aminopentanoate. 5-Aminopentanal + NAD+ + H2O <=> 5-Aminopentanoate + NADH + H+ (R12215, EC 1.2.1.19). Catalysed by aminobutyraldehyde dehydrogenase: ECNIH4_11095.
4. 5-Aminopentanoate <=> 5-Oxopentanoate. 5-Aminopentanoate + 2-Oxoglutarate <=> 5-Oxopentanoate + L-Glutamate (R02274, EC 2.6.1.48). Catalysed by 4-aminobutyrate aminotransferase / (S)-3-amino-2-methylpropionate transaminase / 5-aminovalerate transaminase: ECNIH4_08290.
5. 5-Oxopentanoate <=> Glutarate. 5-Oxopentanoate + NAD+ + H2O <=> Glutarate + NADH + H+ (R02401, EC 1.2.1.20). Catalysed by succinate-semialdehyde dehydrogenase / glutarate-semialdehyde dehydrogenase: gabD (ECNIH4_02705), ECNIH4_19940.
6. Glutarate + 2-Oxoglutarate <=> (S)-2-Hydroxyglutarate + Succinate. Reaction R12216. No gene is listed for this step.
7. (S)-2-Hydroxyglutarate <=> 2-Oxoglutarate. Reaction R12217. No gene is listed for this step.

Reaction sequence 13 (genes listed for only part of it):
1. Oxaloacetate + Propanoyl-CoA <=> 2-Methylcitrate. Reaction R00931. No gene is listed for this step.
2. 2-Methylcitrate <=> 2-Methyl-trans-aconitate. Reaction R11263. No gene is listed for this step.
3. 2-Methyl-trans-aconitate <=> (Z)-But-2-ene-1,2,3-tricarboxylate. Reaction R11264. No gene is listed for this step.
4. (Z)-But-2-ene-1,2,3-tricarboxylate <=> (2S,3R)-3-Hydroxybutane-1,2,3-tricarboxylate. (2S,3R)-3-Hydroxybutane-1,2,3-tricarboxylate <=> (Z)-But-2-ene-1,2,3-tricarboxylate + H2O (R04425, EC 4.2.1.99). Catalysed by aconitate hydratase 2 / 2-methylisocitrate dehydratase: ECNIH4_18985.
5. (2S,3R)-3-Hydroxybutane-1,2,3-tricarboxylate <=> Succinate. (2S,3R)-3-Hydroxybutane-1,2,3-tricarboxylate <=> Pyruvate + Succinate (R00409, EC 4.1.3.30). Catalysed by isocitrate/methylisocitrate lyase: ECNIH4_21610.
6. Succinate <=> Fumarate. Reaction R02164 (sdhA, sdhB, sdhC, sdhD, ECNIH4_20850, ECNIH4_20855, ECNIH4_20860, ECNIH4_20865), as in step 6 of reaction sequence 10.
7. Fumarate <=> (S)-Malate. Reaction R01082 (ECNIH4_13205, ECNIH4_08380, ECNIH4_12915, fumC), as in step 5 of reaction sequence 10.
8. (S)-Malate <=> Oxaloacetate. Reaction R00342 (ECNIH4_02730), as in step 2 of reaction sequence 9. Alternatively: (S)-Malate + Quinone <=> Oxaloacetate + Hydroquinone (R00361, EC 1.1.5.4). Catalysed by malate dehydrogenase (quinone): ECNIH4_07425.

Reaction sequence 14 (genes listed for only part of it):
1. L-Aspartate <=> 4-Phospho-L-aspartate. ATP + L-Aspartate <=> ADP + 4-Phospho-L-aspartate (R00480, EC 2.7.2.4). Catalysed by aspartate kinase: ECNIH4_21560; bifunctional aspartokinase / homoserine dehydrogenase 1: thrA (ECNIH4_19505); bifunctional aspartokinase / homoserine dehydrogenase 2: metL (ECNIH4_22185).
2. 4-Phospho-L-aspartate <=> L-Aspartate 4-semialdehyde. L-Aspartate 4-semialdehyde + Orthophosphate + NADP+ <=> 4-Phospho-L-aspartate + NADPH + H+ (R02291, EC 1.2.1.11). Catalysed by aspartate-semialdehyde dehydrogenase: ECNIH4_01755, ECNIH4_12580.
3. L-Aspartate 4-semialdehyde <=> L-2,4-Diaminobutanoate. L-Glutamate + L-Aspartate 4-semialdehyde <=> 2-Oxoglutarate + L-2,4-Diaminobutanoate (R06977, EC 2.6.1.76). Catalysed by diaminobutyrate-2-oxoglutarate transaminase: ECNIH4_07790.
4. L-2,4-Diaminobutanoate <=> N(gamma)-Acetyldiaminobutyrate. Reaction R06978. No gene is listed for this step.
5. N(gamma)-Acetyldiaminobutyrate <=> Ectoine. Reaction R06979. No gene is listed for this step.

Further reactions:
Acetyl-CoA <=> Malonyl-CoA. ATP + Acetyl-CoA + HCO3- <=> ADP + Orthophosphate + Malonyl-CoA (R00742, EC 6.4.1.2). Catalysed by acetyl-CoA carboxylase, biotin carboxylase subunit: ECNIH4_02615; acetyl-CoA carboxylase carboxyl transferase subunit alpha: ECNIH4_18615; acetyl-CoA carboxylase carboxyl transferase subunit beta: ECNIH4_06990; acetyl-CoA carboxylase biotin carboxyl carrier protein: ECNIH4_02620.
3-Hydroxypropionyl-CoA <=> Propenoyl-CoA. 3-Hydroxypropionyl-CoA <=> Propenoyl-CoA + H2O (R03045, EC 4.2.1.17). Catalysed by enoyl-CoA hydratase: ECNIH4_12395; 3-hydroxyacyl-CoA dehydrogenase / enoyl-CoA hydratase / 3-hydroxybutyryl-CoA epimerase: fadJ; 3-hydroxyacyl-CoA dehydrogenase / enoyl-CoA hydratase / 3-hydroxybutyryl-CoA epimerase / enoyl-CoA isomerase: fadB.
Propenoyl-CoA <=> Propanoyl-CoA. Propanoyl-CoA + NADP+ <=> Propenoyl-CoA + NADPH + H+ (R00919, EC 1.3.1.-). Catalysed by acrylyl-CoA reductase (NADPH): ECNIH4_02640.
Crotonoyl-CoA <=> (S)-3-Hydroxybutanoyl-CoA. (S)-3-Hydroxybutanoyl-CoA <=> Crotonoyl-CoA + H2O (R03026, EC 4.2.1.17). Catalysed by enoyl-CoA hydratase: ECNIH4_12395; 3-hydroxyacyl-CoA dehydrogenase / enoyl-CoA hydratase / 3-hydroxybutyryl-CoA epimerase: fadJ; 3-hydroxyacyl-CoA dehydrogenase / enoyl-CoA hydratase / 3-hydroxybutyryl-CoA epimerase / enoyl-CoA isomerase: fadB.
(S)-3-Hydroxybutanoyl-CoA <=> Acetoacetyl-CoA. (S)-3-Hydroxybutanoyl-CoA + NAD+ <=> Acetoacetyl-CoA + NADH + H+ (R01975, EC 1.1.1.35). Catalysed by 3-hydroxyacyl-CoA dehydrogenase / enoyl-CoA hydratase / 3-hydroxybutyryl-CoA epimerase: fadJ; 3-hydroxyacyl-CoA dehydrogenase / enoyl-CoA hydratase / 3-hydroxybutyryl-CoA epimerase / enoyl-CoA isomerase: fadB.
Acetoacetyl-CoA <=> Acetyl-CoA. 2 Acetyl-CoA <=> CoA + Acetoacetyl-CoA (R00238, EC 2.3.1.16, 2.3.1.9). Catalysed by acetyl-CoA C-acetyltransferase: ECNIH4_04585, ECNIH4_13440; acetyl-CoA acyltransferase: fadI, fadA.
2-Hydroxymuconate <=> gamma-Oxalocrotonate (R03966, EC 5.3.2.6). Catalysed by 4-oxalocrotonate tautomerase: ECNIH4_11225.
Acetaldehyde <=> Acetyl-CoA. Acetaldehyde + CoA + NAD+ <=> Acetyl-CoA + NADH + H+ (R00228, EC 1.2.1.10). Catalysed by acetaldehyde dehydrogenase / alcohol dehydrogenase: ECNIH4_10155.
2-Hydroxy-5-methyl-cis,cis-muconate <=> 2-Oxo-5-methyl-cis-muconate (R05389, EC 5.3.2.6). Catalysed by 4-oxalocrotonate tautomerase: ECNIH4_11225.
Oxaloacetate + Acetyl-CoA <=> Citrate. Citrate + CoA <=> Acetyl-CoA + H2O + Oxaloacetate (R00351, EC 2.3.3.1). Catalysed by citrate synthase: gltA (ECNIH4_16090).
Isocitrate <=> Oxalosuccinate. Isocitrate + NADP+ <=> Oxalosuccinate + NADPH + H+ (R01899, EC 1.1.1.42). Catalysed by isocitrate dehydrogenase: ECNIH4_13850.
Oxalosuccinate <=> 2-Oxoglutarate. Oxalosuccinate <=> 2-Oxoglutarate + CO2 (R00268, EC 1.1.1.42). Catalysed by isocitrate dehydrogenase: ECNIH4_13850.
2-Oxoglutarate <=> L-Glutamate. L-Glutamate + NADP+ + H2O <=> 2-Oxoglutarate + Ammonia + NADPH + H+ (R00248, EC 1.4.1.13, 1.4.1.4). Catalysed by glutamate dehydrogenase (NADP+): ECNIH4_13700; glutamate synthase (NADPH) large chain: gltB (ECNIH4_02810); glutamate synthase (NADPH) small chain: ECNIH4_02805.
L-Lysine <=> D-Lysine (R00460, EC 5.1.1.10). Catalysed by amino-acid racemase: ECNIH4_04610.
2-Oxoadipate <=> (R)-2-Hydroxyglutarate. 2-Oxoadipate + Oxygen <=> (R)-2-Hydroxyglutarate + CO2 (R13011, EC 1.13.11.93). Catalysed by 2-oxoadipate dioxygenase/decarboxylase: ECNIH4_11935.
(R)-2-Hydroxyglutarate <=> 2-Oxoglutarate (R13036, EC 1.1.-.-). Catalysed by (R)-2-hydroxyglutarate dehydrogenase: ECNIH4_13360.
Glycine <=> L-Serine. 5,10-Methylenetetrahydrofolate + Glycine + H2O <=> Tetrahydrofolate + L-Serine (R00945, EC 2.1.2.1). Catalysed by glycine hydroxymethyltransferase: ECNIH4_06145.
Hydroxypyruvate <=> D-Glycerate. D-Glycerate + NAD+ <=> Hydroxypyruvate + NADH + H+ (R01388, EC 1.1.1.81). Catalysed by glyoxylate/hydroxypyruvate/2-ketogluconate reductase: ECNIH4_01045; glyoxylate/hydroxypyruvate reductase: ghrA (ECNIH4_14400).
D-Glycerate <=> 2-Phospho-D-glycerate. D-Glycerate + ATP <=> 2-Phospho-D-glycerate + ADP (R08572, EC 2.7.1.165). Catalysed by glycerate 2-kinase: ECNIH4_04850.
2-Phospho-D-glycerate <=> Phosphoenolpyruvate. 2-Phospho-D-glycerate <=> Phosphoenolpyruvate + H2O (R00658, EC 4.2.1.11). Catalysed by enolase 1/2/3: eno (ECNIH4_04880).
trans-Cinnamate <=> cis-3-(3-Carboxyethenyl)-3,5-cyclohexadiene-1,2-diol. trans-Cinnamate + Oxygen + NADH + H+ <=> cis-3-(3-Carboxyethenyl)-3,5-cyclohexadiene-1,2-diol + NAD+ (R06783, EC 1.14.12.19). Catalysed by 3-phenylpropionate/trans-cinnamate dioxygenase ferredoxin reductase component: ECNIH4_04275.
Acetate <=> Acetyl-CoA. ATP + Acetate + CoA <=> AMP + Diphosphate + Acetyl-CoA (R00235, EC 6.2.1.1). Catalysed by acetyl-CoA synthetase: ECNIH4_21165.
CO2 <=> Formate. CO2 + Hydrogen <=> Formate (R12754, EC 1.17.98.5). Catalysed by formate dehydrogenase (hydrogenase) / hydrogen-dependent carbon dioxide reductase: ECNIH4_13305, ECNIH4_21145, ECNIH4_21150.
10-Formyltetrahydrofolate <=> 5,10-Methenyltetrahydrofolate. 5,10-Methenyltetrahydrofolate + H2O <=> 10-Formyltetrahydrofolate + H+ (R01655, EC 3.5.4.9). Catalysed by methylenetetrahydrofolate dehydrogenase (NADP+) / methenyltetrahydrofolate cyclohydrolase: ECNIH4_17170.
5,10-Methenyltetrahydrofolate <=> 5,10-Methylenetetrahydrofolate. 5,10-Methylenetetrahydrofolate + NADP+ <=> 5,10-Methenyltetrahydrofolate + NADPH (R01220, EC 1.5.1.5). Catalysed by methylenetetrahydrofolate dehydrogenase (NADP+) / methenyltetrahydrofolate cyclohydrolase: ECNIH4_17170.
5,10-Methylenetetrahydrofolate <=> 5-Methyltetrahydrofolate. 5-Methyltetrahydrofolate + NAD+ <=> 5,10-Methylenetetrahydrofolate + NADH + H+ (R07168, EC 1.5.1.54). Catalysed by methylenetetrahydrofolate reductase (NADH): metF (ECNIH4_22180).
(2R)-3-Sulfolactate <=> 3-Sulfopyruvate. (2R)-3-Sulfolactate + NAD+ <=> 3-Sulfopyruvate + NADH + H+ (R07136, EC 1.1.1.37). Catalysed by malate dehydrogenase: ECNIH4_02730.
D-Galactonate <=> 2-Dehydro-3-deoxy-D-galactonate. D-Galactonate <=> 2-Dehydro-3-deoxy-D-galactonate + H2O (R03033, EC 4.2.1.6). Catalysed by galactonate dehydratase: ECNIH4_00285.
3-Oxopropanoate <=> Acetyl-CoA. 3-Oxopropanoate + CoA + NAD+ <=> Acetyl-CoA + CO2 + NADH + H+ (R00705, EC 1.2.1.18, 1.2.1.27). Catalysed by malonate-semialdehyde dehydrogenase (acetylating) / methylmalonate-semialdehyde dehydrogenase: ECNIH4_06370.
3-Oxopropanoate <=> Acetyl-CoA. 3-Oxopropanoate + CoA + NADP+ <=> Acetyl-CoA + CO2 + NADPH + H+ (R00706, EC 1.2.1.18). Catalysed by malonate-semialdehyde dehydrogenase (acetylating) / methylmalonate-semialdehyde dehydrogenase: ECNIH4_06370.
D-Fructose 6-phosphate <=> D-Fructose 1,6-bisphosphate. ATP + D-Fructose 6-phosphate <=> ADP + D-Fructose 1,6-bisphosphate (R00756, EC 2.7.1.11). Catalysed by 6-phosphofructokinase 1: ECNIH4_22305; 6-phosphofructokinase 2: ECNIH4_13525.
6-Phospho-D-gluconate <=> 2-Dehydro-3-deoxy-6-phospho-D-gluconate. 6-Phospho-D-gluconate <=> 2-Dehydro-3-deoxy-6-phospho-D-gluconate + H2O (R02036, EC 4.2.1.12). Catalysed by phosphogluconate dehydratase: ECNIH4_09320.
Oxaloacetate <=> Phosphoenolpyruvate. ATP + Oxaloacetate <=> ADP + Phosphoenolpyruvate + CO2 (R00341, EC 4.1.1.49). Catalysed by phosphoenolpyruvate carboxykinase (ATP): ECNIH4_01885.
(S)-Malate <=> Pyruvate + CO2. (S)-Malate + NADP+ <=> Pyruvate + CO2 + NADPH + H+ (R00216, EC 1.1.1.40). Catalysed by malate dehydrogenase (oxaloacetate-decarboxylating)(NADP+): ECNIH4_06610.
Nitrate <=> Nitrite. Nitrate + Hydroquinone <=> Nitrite + Quinone + H2O (R09497, EC 1.7.5.1). Catalysed by nitrate reductase / nitrite oxidoreductase, alpha subunit: narZ; nitrate reductase / nitrite oxidoreductase, beta subunit: narH; nitrate reductase gamma subunit: narI.
Acetaldehyde <=> Acetate. Acetaldehyde + NAD+ + H2O <=> Acetate + NADH + H+ (R00710, EC 1.2.1.3). Catalysed by aldehyde dehydrogenase (NAD+): ECNIH4_19990.
Acetaldehyde <=> Acetate. Acetaldehyde + NADP+ + H2O <=> Acetate + NADPH + H+ (R00711, EC 1.2.1.-). Catalysed by aldehyde dehydrogenase: ECNIH4_00925.
Glycolate <=> Glyoxylate. Glycolate + NADP+ <=> Glyoxylate + NADPH + H+ (R00465, EC 1.1.1.79). Catalysed by glyoxylate/hydroxypyruvate/2-ketogluconate reductase: ECNIH4_01045; glyoxylate/hydroxypyruvate reductase: ghrA.
(S)-Malate <=> Glyoxylate. (S)-Malate + CoA <=> Acetyl-CoA + H2O + Glyoxylate (R00472, EC 2.3.3.9). Catalysed by malate synthase: ECNIH4_21615.
Pyruvate <=> Phosphoenolpyruvate. ATP + Pyruvate <=> ADP + Phosphoenolpyruvate (R00200, EC 2.7.1.40). Catalysed by pyruvate kinase: ECNIH4_09305, ECNIH4_13235.
Pyruvate <=> Acetyl-CoA. Pyruvate + CoA + NAD+ <=> Acetyl-CoA + CO2 + NADH + H+ (R00209, EC 1.2.1.104). Catalysed by pyruvate dehydrogenase E1 component: aceE (ECNIH4_19015); dihydrolipoyl dehydrogenase: ECNIH4_19005; pyruvate dehydrogenase E2 component (dihydrolipoyllysine-residue acetyltransferase): aceF (ECNIH4_19010).
Pyruvate <=> Acetyl-CoA. Acetyl-CoA + Formate <=> CoA + Pyruvate (R00212, EC 2.3.1.54). Catalysed by formate C-acetyltransferase: ECNIH4_03285, ECNIH4_15035.
Pyruvate + Succinate semialdehyde <=> 2,4-Dihydroxyhept-2-enedioate. Succinate semialdehyde + Pyruvate <=> 2,4-Dihydroxyhept-2-enedioate (R01647, EC 4.1.2.52). Catalysed by 4-hydroxy-2-oxoheptanedioate aldolase: ECNIH4_19885.
Succinate semialdehyde <=> Succinate. Succinate semialdehyde + NAD+ + H2O <=> Succinate + NADH + H+ (R00713, EC 1.2.1.16, 1.2.1.24). Catalysed by succinate-semialdehyde dehydrogenase / glutarate-semialdehyde dehydrogenase: gabD, ECNIH4_19940; succinate-semialdehyde dehydrogenase: ECNIH4_11735.
Succinate semialdehyde <=> Succinate. Succinate semialdehyde + NADP+ + H2O <=> Succinate + NADPH + H+ (R00714, EC 1.2.1.16, 1.2.1.79). Catalysed by succinate-semialdehyde dehydrogenase / glutarate-semialdehyde dehydrogenase: gabD, ECNIH4_19940; succinate-semialdehyde dehydrogenase: ECNIH4_11735.
(S)-3-Hydroxybutanoyl-CoA <=> Acetoacetyl-CoA. (S)-3-Hydroxybutanoyl-CoA + NADP+ <=> Acetoacetyl-CoA + NADPH + H+ (R01976, EC 1.1.1.157). Catalysed by 3-hydroxybutyryl-CoA dehydrogenase: ECNIH4_12385.

Name of this pathway: Microbial metabolism in diverse environments - Enterobacter cloacae ECNIH4
KEGG pathway ecln01120
Class: Pathway map
